Glutathione metabolism in Lactiplantibacillus plantarum
Subsystem of Lactobacillus plantarum strain FlyG3.1.8 (Tjmoutinho/Lactobacillus), a genome-scale metabolic model of Lactiplantibacillus plantarum. It holds 5 reactions and 5 genes.
The model file names no subsystems; reactions are grouped by the subsystem or pathway that their identifiers have in BiGG, VMH, KEGG or MetaCyc, so a group may be only a fragment of its pathway.

reaction | equation | compartment | EC | gene rule | PMID
L-cysteinylglycine dipeptidase | H2O + Cys-Gly <-> Glycine + L-Cysteine | cytosol | 3.4.11.1, 3.4.11.2, 3.4.11.23 | 1590_._617_._peg_._1390 or 1590_._617_._peg_._437 | -
gamma-L-Glutamyl-L-cysteine:glycine ligase (ADP-forming) | ATP + Glycine + gamma-Glutamylcysteine -> ADP + Phosphate + GSH + H+ | cytosol | 6.3.2.3 | 1590_._617_._peg_._2334 | -
Glutathione:hydrogen-peroxide oxidoreductase | H2O2 + 2 GSH -> 2 H2O + Oxidized glutathione | cytosol | 1.11.1.9 | 1590_._617_._peg_._1415 or 1590_._617_._peg_._1415 | -
Thiosulfate:thiol sulfurtransferase | 2 GSH + H2S2O3 <-> H+ + Sulfite + Oxidized glutathione + H2S | cytosol | 2.8.1.3 | 1590_._617_._peg_._1188 | -
L-Glutamate:L-cysteine gamma-ligase (ADP-forming) | ATP + L-Glutamate + L-Cysteine -> ADP + Phosphate + H+ + gamma-Glutamylcysteine | cytosol | 6.3.2.2 | 1590_._617_._peg_._2334 | -

Genes: 1590_._617_._peg_._2334, 1590_._617_._peg_._1390, 1590_._617_._peg_._437, 1590_._617_._peg_._1415, 1590_._617_._peg_._1188